A KEGG organism pathway
Organism: Anabaena sp. YBS01 (Prokaryotes > Bacteria > Cyanobacteriota > Anabaena)
The steps and any description are KEGG's general ones. This genome's genes are matched to them by orthology.
Only part of this genome's gene assignments is listed here.

## Reactions
3-Cyano-L-alanine => gamma-Glutamyl-beta-cyanoalanine. 3-Cyano-L-alanine + L-Glutamate <=> gamma-Glutamyl-beta-cyanoalanine + H2O (R03970, EC 2.3.2.2). Catalysed by gamma-glutamyltranspeptidase / glutathione hydrolase: ggt (EH233_12565).
3-Aminopropiononitrile => gamma-Glutamyl-beta-aminopropiononitrile. 3-Aminopropiononitrile + L-Glutamate <=> gamma-Glutamyl-beta-aminopropiononitrile + H2O (R03971, EC 2.3.2.2). Catalysed by gamma-glutamyltranspeptidase / glutathione hydrolase: ggt.
Glycine <=> L-Serine. 5,10-Methylenetetrahydrofolate + Glycine + H2O <=> Tetrahydrofolate + L-Serine (R00945, EC 2.1.2.1). Catalysed by glycine hydroxymethyltransferase: EH233_07985.

This pathway is Cyanoamino acid metabolism - Anabaena sp. YBS01.
KEGG pathway ann00460
Class: Metabolism > Metabolism of other amino acids
